EMBL GEMs Rubrobacter xylanophilus DSM 9941: Central Metabolism
Organism: Rubrobacter xylanophilus DSM 9941
7 reactions and 9 genes.
The model file names no subsystems; reactions are grouped by the subsystem or pathway that their identifiers have in BiGG, VMH, KEGG or MetaCyc, so a group may be only a fragment of its pathway.

reaction | equation | compartment | EC | gene rule | PMID
Glycerol-3-phosphate dehydrogenase (FAD) | Flavin adenine dinucleotide oxidized + Glycerol 3-phosphate => Dihydroxyacetone phosphate + Flavin adenine dinucleotide reduced | cytosol | 1.1.99.5 | WP_011564053.1 | -
Gamma-hydroxybutyrate dehydrogenase (NADPH) | H+ + Nicotinamide adenine dinucleotide phosphate - reduced + Succinic semialdehyde <=> Gamma-hydroxybutyrate + Nicotinamide adenine dinucleotide phosphate | cytosol | 1.1.1.-, 1.1.1. | WP_049761181.1 | -
3-oxoacid CoA-transferase (Succinyl-CoA: 4-hydroxybutanoate) | Gamma-hydroxybutyrate + Succinyl-CoA <=> Succinate + 4-Hydroxybutanoyl-CoA | cytosol | - | - | -
Isobutyryl-CoA mutase | Butanoyl-CoA <=> Isobutyryl-CoA | cytosol | 5.4.99.13 | WP_011564264.1 and WP_011565310.1 | -
Inositol 2-dehydrogenase | Myo-Inositol + Nicotinamide adenine dinucleotide => H+ + Nicotinamide adenine dinucleotide - reduced + 2-Inosose | cytosol | 1.1.1.18 | WP_011564700.1 or WP_011564702.1 or WP_011564704.1 | -
3-oxoacid CoA-transferase (Succinyl-CoA: acetoacetate) | Acetoacetate + Succinyl-CoA => Acetoacetyl-CoA + Succinate | cytosol | 2.8.3.5 | WP_049761485.1 | -
Vinylacetyl-CoA Delta-isomerase | Vinylacetyl-CoA <=> Crotonoyl-CoA | cytosol | 5.3.3.3 | WP_011564827.1 | -